Reactions with no subsystem in Escherichia coli KTE117
Subsystem of AGORA2 Escherichia coli KTE117, a genome-scale metabolic model of Escherichia coli KTE117, version 2.01. It holds 39 reactions and 18 genes.

- ADP [cytosol] + 4 proton [periplasm] + hydrogenphosphate [cytosol] => ATP [cytosol] + Water [cytosol] + 3 proton [cytosol]. ATP synthase (four protons for one ATP), periplasmatic, no gene assigned.
- 2 proton [cytosol] + 0.5 O2 [cytosol] + Ubiquinol-8 [cytosol] => Water [cytosol] + 2 proton [periplasm] + Ubiquinone-8 [cytosol]. cytochrome oxidase bd (ubiquinol-8: 2 protons), periplasmatic, no gene assigned.
- Formate [cytosol] + 3 proton [cytosol] + Ubiquinone-8 [cytosol] => Carbon dioxide [cytosol] + 2 proton [periplasm] + Ubiquinol-8 [cytosol]. formate dehydrogenase (quinone-8: 2 protons), periplasmatic, no gene assigned.
- Reduced FMN + Isethionic acid + O2 => FMN + glycolaldehyde + Water + proton + Sulfite in the cytosol. FMNH2-dependent monooxygenase (EC 1.14.14.5), encoded by WP_001612746.1 or WIG_RS17245. MetaNetX MNXR82815.
- Reduced FMN + methanesulfonate + O2 => formaldehyde + FMN + Water + proton + Sulfite in the cytosol. FMNH2-dependent monooxygenase (methanesulfonate) (EC 1.14.14.34, 1.14.14.5, 1.14.14.), encoded by WIG_RS17245 or WP_001612746.1. MetaNetX MNXR82816.
- ethanesulfonate + Reduced FMN + O2 => Acetaldehyde + FMN + Water + proton + Sulfite in the cytosol. FMNH2-dependent monooxygenase (ethanesulfonate), encoded by WP_001612746.1 or WIG_RS17245. MetaNetX MNXR82817.
- butanesulfonate + Reduced FMN + O2 => Butanal + FMN + Water + proton + Sulfite in the cytosol. FMNH2-dependent monooxygenase (butanesulfonate) (EC 1.14.14.5), encoded by WP_001612746.1 or WIG_RS17245. MetaNetX MNXR82818.
- Reduced FMN + hexanesulfonate + O2 => FMN + Water + proton + hexanal + Sulfite in the cytosol. FMN-dependent monooxygenase (hexanesulfonate), encoded by WP_001612746.1 or WIG_RS17245. MetaNetX MNXR94327.
- Reduced FMN + O2 + sulfoacetate => FMN + glyoxylate + Water + proton + Sulfite in the cytosol. FMNH2-dependent monooxygenase (sulfoacetate), encoded by WP_001612746.1 or WIG_RS17245. MetaNetX MNXR82820.
- 2 Fe2+ + proton + Nicotinamide adenine dinucleotide <=> 2 Fe3+ + Nicotinamide adenine dinucleotide - reduced in the cytosol. Fe2 NAD oxidoreductase, encoded by WIG_RS17875. MetaNetX MNXR7459.
- 0.0030965 10-Formyltetrahydrofolate + 0.0030965 2-Demethylmenaquinone 8 + 0.0030965 5-Methyltetrahydrofolate + 0.0030965 acyl carrier protein + 0.025011 Peptidoglycan polymer (n subunits) + 0.0030965 Adenosylcobalamin + 0.42793 L-alanine + 0.0030965 S-Adenosyl-L-methionine + 0.2467 L-arginine + 0.20083 L-asparagine + 0.20083 L-aspartate + 40.1102 ATP + 0.0030965 calcium(2+) + 0.0030965 Chloride + 0.010648 cardiolipin (tetraoctadecanoyl, n-C18:0) + 0.010648 cardiolipin (14-methyl-hexadecanoyl, anteiso-C17) + 0.010648 cardiolipin (15-methyl-hexadecanoyl, iso-C17) + 0.0030965 Coenzyme A + 0.0030965 Co2+ + 0.025011 core oligosaccharide lipid A + 0.084104 CTP + 0.0030965 Cu2+ + 0.076147 L-cysteine + 0.015764 dATP + 0.016277 dCTP + 0.016277 dGTP + DNA replication + 0.02504 dTDP-L-rhamnose + 0.015764 dTTP + 0.0030965 Flavin adenine dinucleotide oxidized + 0.0030965 Fe2+ + 0.0030965 Fe3+ + 0.21909 L-glutamine + 0.21909 L-glutamate + 0.50987 Glycine + 0.0030965 Reduced glutathione + 0.13541 GTP + 35.5403 Water + 0.079264 L-histidine + 0.2418 L-isoleucine + 0.0030965 potassium + 0.02504 KDO(2)-lipid IV(A) with laurate + 0.37539 L-leucine + 0.28544 L-lysine + 0.1278 L-methionine + 0.0030965 magnesium + 0.0030965 Mn2+ + 0.0030965 Menaquinone 8 + 0.0030965 Nicotinamide adenine dinucleotide + 0.0030965 Nicotinamide adenine dinucleotide phosphate + 0.010648 phosphatidylethanolamine (dioctadecanoyl, n-C18:0) + 0.010648 Phosphatidylethanolamine (14-methyl-hexadecanoyl, anteiso-C17) + 0.010648 Phosphatidylethanolamine (15-methyl-hexadecanoyl, iso-C17) + 0.010648 Phosphatidylglycerol (dioctadecanoyl, n-C18:0) + 0.010648 Phosphatidylglycerol (14-methyl-hexadecanoyl, anteiso-C17) + 0.010648 Phosphatidylglycerol (15-methyl-hexadecanoyl, iso-C17) + 0.15452 L-phenylalanine + 0.0030965 Protoheme + 0.18435 L-proline + Protein biosynthesis + 0.0030965 Putrescine + 0.0030965 Pyridoxal 5-phosphate + 0.0030965 Ubiquinone-8 + 0.0030965 Riboflavin + RNA transcription + 0.17946 L-serine + 0.0030965 Siroheme + 0.0030965 sulfate + 0.0030965 Spermidine + 0.0030965 5,6,7,8-Tetrahydrofolate + 0.0030965 Thiamine diphosphate + 0.21107 L-threonine + 0.047202 L-tryptophan + 0.12068 L-tyrosine + 0.025011 Undecaprenyl diphosphate + 0.090832 UTP + 0.35223 L-valine + 0.0030965 Zinc => 0.025011 Peptidoglycan polymer (n-1 subunits) + 40 ADP + 0.0030965 apoprotein + Produced biomass + 0.0030965 Cobinamide + 0.0030965 5,6-Dimethylbenzimidazole + 40 proton + 39.9969 hydrogenphosphate + 0.4846 Diphosphate in the cytosol. bio1, no gene assigned.
- proton + Nicotinamide adenine dinucleotide - reduced + Riboflavin => Nicotinamide adenine dinucleotide + Reduced riboflavin in the cytosol. flavin reductase (NAD) (EC 1.5.1.36, 1.5.1.41), encoded by WIG_RS19290. MetaNetX MNXR82867.
- Reduced ferredoxin + Nicotinamide adenine dinucleotide phosphate => Oxidized ferredoxin + proton + Nicotinamide adenine dinucleotide phosphate - reduced in the cytosol. frdo (EC 1.18.1.2), encoded by WIG_RS02580 or WP_001612112.1 or WP_001287001.1.
- Reduced ferredoxin => Oxidized ferredoxin + Hydrogen in the cytosol. hydrogen:ferredoxin oxidoreductase (EC 1.12.7.2), no gene assigned.
- Hydrogen [cytosol] + 2 proton [cytosol] + Ubiquinone-8 [cytosol] => 2 proton [periplasm] + Ubiquinol-8 [cytosol]. hydrogenase (ubiquinone-8: 2 protons), periplasmatic, no gene assigned.
- Hydrogen [cytosol] + 2 proton [cytosol] + Menaquinone 8 [cytosol] => 2 proton [periplasm] + Menaquinol 8 [cytosol]. Hydrogenase (menaquinone8: 2 protons), periplasmatic, no gene assigned.
- 4 proton [cytosol] + Menaquinol 8 [cytosol] + 0.5 O2 [cytosol] => Water [cytosol] + 4 proton [periplasm] + Menaquinone 8 [cytosol]. Cytochrome oxidase, proton pump (Menaquinol), periplasmatic, no gene assigned.
- proton + Menaquinone 8 + Nicotinamide adenine dinucleotide - reduced => Menaquinol 8 + Nicotinamide adenine dinucleotide in the cytosol. NADH dehydrogenase (menaquinone-8 & 0 protons) (EC 1.6.5.3), encoded by WIG_RS16445 or WP_000211045.1. MetaNetX MNXR83428.
- 2 proton [cytosol] + Menaquinol 8 [cytosol] + 0.5 O2 [cytosol] => Water [cytosol] + 2 proton [periplasm] + Menaquinone 8 [cytosol]. cytochrome oxidase bd (menaquinol-8: 2 protons), periplasmatic, no gene assigned.
- Dimethyl sulfoxide + Menaquinol 8 => Dimethyl sulfide + Water + Menaquinone 8 in the cytosol. Dimethyl sulfoxide reductase (Menaquinol 8) (EC 1.8.5.3), encoded by WIG_RS17435 and WIG_RS17440 and WIG_RS17445. MetaNetX MNXR26703.
- Dimethyl sulfoxide [periplasm] + Menaquinol 8 [cytosol] => Dimethyl sulfide [periplasm] + Water [periplasm] + Menaquinone 8 [cytosol]. Dimethyl sulfoxide reductase (Menaquinol), periplasmatic, no gene assigned.
- 2 proton [periplasm] + 3 Menaquinol 8 [cytosol] + Nitrite [periplasm] => 2 Water [periplasm] + 3 Menaquinone 8 [cytosol] + Ammonium [periplasm]. Ammonia-forming cytochrome c nitrite reductase, periplasmic (Menaquinol), periplasmatic, no gene assigned.
- 2 proton [cytosol] + Menaquinol 8 [cytosol] + Nitrate [cytosol] => Water [cytosol] + 2 proton [periplasm] + Menaquinone 8 [cytosol] + Nitrite [cytosol]. Nitrate reductase (Menaquinol-8), periplasmatic, no gene assigned.
- 6 Ferricytochrome c + 2 Water + Ammonium <=> 6 Ferrocytochrome C + 8 proton + Nitrite in the cytosol. Cytochrome c nitrite reductase (EC 1.7.2.2), encoded by WIG_RS01830. MetaNetX MNXR93873.
- Menaquinol 8 [cytosol] + Nitrate [periplasm] => Water [periplasm] + Menaquinone 8 [cytosol] + Nitrite [periplasm]. Respiratory nitrate reductase, periplasmic (Menaquinol), periplasmatic, no gene assigned.
- 2 proton [periplasm] + Nitrite [periplasm] + 3 Ubiquinol-8 [cytosol] => 2 Water [periplasm] + Ammonium [periplasm] + 3 Ubiquinone-8 [cytosol]. Ammonia-forming cytochrome c nitrite reductase, periplasmic (Ubiquinol), periplasmatic, no gene assigned.
- proton + Menaquinol 8 + Trimethylamine N-oxide => Water + Menaquinone 8 + trimethylamine in the cytosol. Trimethylamine N-oxide reductase (menaquinol 8) (EC 1.6.6.9), encoded by WIG_RS17445 and WIG_RS17440 and WIG_RS17435. MetaNetX MNXR26708.
- proton [periplasm] + Menaquinol 8 [cytosol] + Trimethylamine N-oxide [periplasm] => Water [periplasm] + Menaquinone 8 [cytosol] + trimethylamine [periplasm]. Trimethylamine N-oxide reductase menaquinol 8 (extracellular) irreversible, periplasmatic, no gene assigned.
- 2-Demethylmenaquinol 8 [cytosol] + proton [periplasm] + Trimethylamine N-oxide [periplasm] <=> 2-Demethylmenaquinone 8 [cytosol] + Water [periplasm] + trimethylamine [periplasm]. Trimethylamine N-oxide reductase demethylmenaquinol 8 (extracellular), periplasmatic, no gene assigned.
- 2-Demethylmenaquinone 8 + Hydrogen => 2-Demethylmenaquinol 8 in the cytosol. Hydrogenase (Demethylmenaquinone-8: 2 protons) (EC 1.12.99.6), encoded by (WIG_RS17060 or WIG_RS06975) and (WIG_RS17055 or WIG_RS06990). MetaNetX MNXR69268.
- 2-Demethylmenaquinol 8 + Dimethyl sulfoxide => 2-Demethylmenaquinone 8 + Dimethyl sulfide + Water in the cytosol. Dimethyl sulfoxide reductase (Demethylmenaquinol 8) (EC 1.8.5.3), encoded by WIG_RS17440 and WIG_RS17435 and WIG_RS17445. MetaNetX MNXR26772.
- 2-Demethylmenaquinone 8 + proton + Nicotinamide adenine dinucleotide - reduced => 2-Demethylmenaquinol 8 + Nicotinamide adenine dinucleotide in the cytosol. NADH dehydrogenase (demethylmenaquinone-8 & 0 protons) (EC 1.6.5.3), encoded by WP_000211045.1 or WIG_RS16445. MetaNetX MNXR26765.
- 2-Demethylmenaquinol 8 [cytosol] + Dimethyl sulfoxide [periplasm] => 2-Demethylmenaquinone 8 [cytosol] + Dimethyl sulfide [periplasm] + Water [periplasm]. Dimethyl sulfoxide reductase (2-demethylmenaquinone), periplasmatic, no gene assigned.
- 2-Demethylmenaquinol 8 + proton + Trimethylamine N-oxide => 2-Demethylmenaquinone 8 + Water + trimethylamine in the cytosol. Trimethylamine N-oxide reductase (demethylmenaquinol 8) (EC 1.6.6.9), encoded by WIG_RS17435 and WIG_RS17440 and WIG_RS17445. MetaNetX MNXR26771.
- proton + Nicotinamide adenine dinucleotide - reduced + Ubiquinone-8 => Nicotinamide adenine dinucleotide + Ubiquinol-8 in the cytosol. NADH dehydrogenase (ubiquinone-8 ) (EC 1.6.5.3), encoded by WP_000211045.1 or WIG_RS16445. MetaNetX MNXR83430.
- 4.5 proton [cytosol] + Nicotinamide adenine dinucleotide - reduced [cytosol] + Ubiquinone-8 [cytosol] => 3.5 proton [periplasm] + Nicotinamide adenine dinucleotide [cytosol] + Ubiquinol-8 [cytosol]. NADH dehydrogenase (ubiquinone-8 & 3.5 protons), periplasmatic, no gene assigned.
- 2 proton [cytosol] + Nitrate [cytosol] + Ubiquinol-8 [cytosol] => Water [cytosol] + 2 proton [periplasm] + Nitrite [cytosol] + Ubiquinone-8 [cytosol]. Nitrate reductase (Ubiquinol-8), periplasmatic, no gene assigned.
- Nitrate [periplasm] + Ubiquinol-8 [cytosol] => Water [periplasm] + Nitrite [periplasm] + Ubiquinone-8 [cytosol]. Respiratory nitrate reductase, periplasmic (Ubiquinol), periplasmatic, no gene assigned.
- Glycerol 3-phosphate + Chinone <=> Dihydroxyacetone phosphate + Hydroquinone in the cytosol. sn-glycerol 3-phosphate:quinone oxidoreductase, encoded by WP_001613989.1.